One subsystem of AGORA2 Staphylococcus epidermidis AU12 03, a genome-scale metabolic model of Staphylococcus epidermidis AU12 03, version 2.01: 4 reactions and 9 genes.

1. Retinol Dehydrogenase (All-Trans), EC 1.1.1.1, 1.1.1.105
   Nicotinamide adenine dinucleotide + All-trans-Retinol <=> proton + Nicotinamide adenine dinucleotide - reduced + All-trans-Retinal  (cytosol)
   Genes: WP_001829310.1 or B440_RS05735 or EQW00_RS02195 or B440_RS06310 or B440_RS01645 or WP_002470719.1

2. Retinol Isomerase (11-Cis), EC 5.2.1.7
   All-trans-Retinol <=> 11-cis-retinol  (cytosol)
   Genes: tpiA

3. Long-Chain-Alcohol O-Fatty-Acyltransferase, EC 2.3.1.75, 2.3.1.76, 2.3.1.135
   Palmitoyl-CoA (n-C16:0CoA) + 11-cis-retinol <=> 11-Cis-Retinyl-Palmitate + Coenzyme A  (cytosol)
   Genes: B440_RS05635 or pta

4. Acyl-CoA:retinol O-acyltransferase
   Acyl coenzyme A + All-trans-Retinol <=> Retinyl Ester + Coenzyme A + proton  (cytosol)
   Genes: B440_RS05635 or pta

Subsystem: Vitamin A metabolism